A KEGG organism pathway
Organism: Streptomyces sp. YIM 121038 (Prokaryotes > Bacteria > Actinomycetota > Streptomyces)
Derived from the reference map by orthology, which does not show that the pathway is active here.

Genes
mmgB1 (C9F11_04070): (GenBank) putative 3-hydroxybutyryl-CoA dehydrogenase [K16024]
mmgB3 (C9F11_13775): (GenBank) putative 3-hydroxybutyryl-CoA dehydrogenase [K16024]
C9F11_04065: acyl carrier protein [K16025]
C9F11_13765: hypothetical protein [K16025]
C9F11_04060: Glutaryl-CoA dehydrogenase [K16026; EC 1.2.99.11]
C9F11_13760: Glutaryl-CoA dehydrogenase [K16026; EC 1.2.99.11]
C9F11_04055: hypothetical protein [K16027]
C9F11_13755: hypothetical protein [K16027]
rifF (C9F11_34390): (GenBank) Proansamycin X synthase [K15466]
eryA25 (C9F11_34365): (GenBank) Erythronolide synthase, modules 1 and 2 [K15670; EC 6.2.1.74]
eryA26 (C9F11_34370): (GenBank) Erythronolide synthase, modules 3 and 4 [K15671]
eryA27 (C9F11_34375): (GenBank) Erythronolide synthase, modules 3 and 4 [K15671]
eryA28 (C9F11_34380): (GenBank) Erythronolide synthase, modules 3 and 4 [K15672]
eryA29 (C9F11_34385): (GenBank) Erythronolide synthase, modules 3 and 4 [K15673]
mhpA4 (C9F11_34435): (GenBank) 3-(3-hydroxy-phenyl)propionate/3-hydroxycinnamic acid hydroxylase [K16022]
papA2 (C9F11_34355): (GenBank) Phthiocerol/phthiodiolone dimycocerosyl transferase [K16023]

Name of this pathway: Type I polyketide structures - Streptomyces sp. YIM 121038
KEGG pathway styi01052
Class: Metabolism > Metabolism of terpenoids and polyketides
